# Carbapenem biosynthesis - Escherichia coli K-12 C3026
KEGG pathway ecoc00332
Organism: Escherichia coli K-12 C3026 (Prokaryotes > Bacteria > Enterobacteria > Escherichia)
The steps and any description are KEGG's general ones. This genome's genes are matched to them by orthology.
Class: Metabolism > Biosynthesis of other secondary metabolites

[Reactions]
L-Glutamate => L-Glutamyl 5-phosphate. ATP + L-Glutamate <=> ADP + L-Glutamyl 5-phosphate (R00239, EC 2.7.2.11). Catalysed by glutamate 5-kinase: C3026_01150, C3026_23885.
L-Glutamyl 5-phosphate => L-Glutamate 5-semialdehyde. L-Glutamate 5-semialdehyde + Orthophosphate + NADP+ <=> L-Glutamyl 5-phosphate + NADPH + H+ (R03313, EC 1.2.1.41). Catalysed by glutamate-5-semialdehyde dehydrogenase: C3026_01155, C3026_23890.
